2702.168 (emmamglass/bacterialvaginosis_interactions): genome-scale metabolic model of Gardnerella vaginalis
File 2702.168.sbml in the GitHub repository emmamglass/bacterialvaginosis_interactions.

The model has 749 reactions, 816 metabolites and 384 genes. Metabolites by compartment: cytosol 744, extracellular 72.
The model file names no subsystems; reactions are grouped by the subsystem or pathway that their identifiers have in BiGG, VMH, KEGG or MetaCyc, so a group may be only a fragment of its pathway.

Subsystems (reactions, genes):
- Reactions with no subsystem: 86, 41
- Exchange and demand reactions: 73, 0
- Transport: 64, 0
- Purine metabolism: 61, 55
- Pyrimidine metabolism: 34, 34
- Fatty acid biosynthesis: 33, 5
- Metabolism of xenobiotics by cytochrome P450: 20, 2
- Glycolysis / Gluconeogenesis: 17, 24
- Cysteine and methionine metabolism: 15, 17
- Pentose phosphate pathway: 14, 19
- Phenylalanine, tyrosine and tryptophan biosynthesis: 14, 15
- One carbon pool by folate: 14, 9
- Arginine and proline metabolism: 14, 11
- Amino sugar and nucleotide sugar metabolism: 12, 11
- Starch and sucrose metabolism: 12, 13
- Glycine, serine and threonine metabolism: 12, 12
- Nicotinate and nicotinamide metabolism: 10, 13
- Alanine, aspartate and glutamate metabolism: 9, 13
- Terpenoid backbone biosynthesis: 9, 7
- Pantothenate and CoA biosynthesis: 9, 6
- Peptidoglycan biosynthesis: 8, 6
- Porphyrin and chlorophyll metabolism: 8, 10
- Folate biosynthesis: 8, 4
- Phenylalanine metabolism: 8, 10
- Fructose and mannose metabolism: 7, 7
- Thiamine metabolism: 7, 5
- Ubiquinone and other terpenoid-quinone biosynthesis: 7, 4
- Glycerophospholipid metabolism: 6, 5
- Streptomycin biosynthesis: 6, 8
- Drug metabolism - other enzymes: 6, 5
- Riboflavin metabolism: 5, 4
- Galactose metabolism: 5, 8
- Tyrosine metabolism: 5, 5
- Propanoate metabolism: 5, 6
- Sphingolipid metabolism: 4, 6
- Selenocompound metabolism: 4, 11
- Pyruvate metabolism: 4, 4
- Glycerolipid metabolism: 4, 6
- Valine, leucine and isoleucine degradation: 4, 3
- Butanoate metabolism: 4, 3
- Drug metabolism - cytochrome P450: 4, 2
- Lysine biosynthesis: 3, 5
- Aminobenzoate degradation: 3, 3
- Carbon fixation in photosynthetic organisms: 3, 4
- Valine, leucine and isoleucine biosynthesis: 3, 3
- D-Glutamine and D-glutamate metabolism: 3, 5
- Vitamin B6 metabolism: 3, 2
- Citrate cycle (TCA cycle): 3, 3
- Glyoxylate and dicarboxylate metabolism: 3, 5
- Taurine and hypotaurine metabolism: 3, 2
- Pentose and glucuronate interconversions: 2, 3
- Cyanoamino acid metabolism: 2, 1
- Methane metabolism: 2, 2
- Nitrogen metabolism: 2, 5
- Chloroalkane and chloroalkene degradation: 2, 4
- Aminoacyl-tRNA biosynthesis: 2, 3
- Glutathione metabolism: 2, 1
- Tryptophan metabolism: 2, 3
- D-Alanine metabolism: 2, 3
- Fatty Acid Degradation: 2, 3
- Inositol phosphate metabolism: 2, 1
- Biotin metabolism: 2, 2
- Naphthalene degradation: 2, 2
- pyoverdine I biosynthesis: 2, 0
- hypotaurine degradation: 2, 0
- archaetidylserine and archaetidylethanolamine biosynthesis: 2, 0
- Carotenoid biosynthesis: 2, 0
- Synthesis and degradation of ketone bodies: 1, 1
- Steroid hormone biosynthesis: 1, 1
- Glycosphingolipid biosynthesis - ganglio series: 1, 3
- Phenylpropanoid biosynthesis: 1, 1
- superpathway of seleno-compound metabolism: 1, 2
- molybdenum cofactor biosynthesis: 1, 2
- Histidine metabolism: 1, 1
- base-degraded thiamine salvage: 1, 1
- Styrene degradation: 1, 2
- Biosynthesis of ansamycins: 1, 2
- phenazine-1-carboxylate biosynthesis: 1, 1
- S-methyl-5'-thioadenosine degradation III: 1, 1
- Fatty acid elongation: 1, 1
- cyanate degradation: 1, 1
- Chlorocyclohexane and chlorobenzene degradation: 1, 1
- N-Glycan biosynthesis: 1, 1
- Sulfur metabolism: 1, 1
- lactose degradation II: 1, 1
- Retinol metabolism: 1, 1
- Limonene and pinene degradation: 1, 1
- Caprolactam degradation: 1, 1
- Butirosin and neomycin biosynthesis: 1, 1
- enterobacterial common antigen biosynthesis: 1, 1
- Ascorbate and aldarate metabolism: 1, 1
- assimilatory sulfate reduction II: 1, 0
- poly(ribitol phosphate) wall teichoic acid biosynthesis I (B. subtilis): 1, 0
- L-proline biosynthesis II (from arginine): 1, 0
- L-methionine biosynthesis IV (archaea): 1, 0
- superpathway of ergosterol biosynthesis I: 1, 0
- fructoselysine and psicoselysine degradation: 1, 0
- cellulose degradation I (cellulosome): 1, 0
- indole-3-acetate degradation: 1, 0
- superpathway of phospholipid biosynthesis I (bacteria): 1, 0
- pyruvate to cytochrome bo oxidase electron transfer: 1, 0
- pyridoxal 5'-phosphate biosynthesis II: 1, 0
- hydrogen production I: 1, 0
- iron reduction and absorption: 1, 0

Biomass reaction Biomass Reaction: 0.4 Protein biosynthesis + 0.15 RNA transcription + 0.05 DNA replication + 0.05 Lipid + 0.2 Cell Wall polymer + 0.2 Cofactor Pool + 20 H2O + 20 ATP => Biomass + 20 ADP + 20 Phosphate